Pathway: Microbial metabolism in diverse environments - Corynebacterium liangguodongii
KEGG pathway clia01120
Organism: Corynebacterium liangguodongii (Prokaryotes > Bacteria > Actinomycetota > Corynebacterium)
Derived from the reference map by orthology, which does not show that the pathway is active here.
Class: Pathway map

## Pentose phosphate pathway (Pentose phosphate cycle) (module M00004, complete in this genome)
1) beta-D-Glucose 6-phosphate <=> D-Glucono-1,5-lactone 6-phosphate. beta-D-Glucose 6-phosphate + NADP+ <=> D-Glucono-1,5-lactone 6-phosphate + NADPH + H+ (R02736, EC 1.1.1.363, 1.1.1.49). Catalysed by glucose-6-phosphate 1-dehydrogenase: C3E79_05810. Alternatively: beta-D-Glucose 6-phosphate + NAD+ <=> D-Glucono-1,5-lactone 6-phosphate + NADH + H+ (R10907, EC 1.1.1.363). Catalysed by glucose-6-phosphate 1-dehydrogenase: C3E79_05810.
2) D-Glucono-1,5-lactone 6-phosphate <=> 6-Phospho-D-gluconate. D-Glucono-1,5-lactone 6-phosphate + H2O <=> 6-Phospho-D-gluconate (R02035, EC 3.1.1.31). Catalysed by 6-phosphogluconolactonase: pgl (C3E79_05820).
3) 6-Phospho-D-gluconate <=> D-Ribulose 5-phosphate. 6-Phospho-D-gluconate + NADP+ <=> D-Ribulose 5-phosphate + CO2 + NADPH + H+ (R01528, EC 1.1.1.44). Catalysed by 6-phosphogluconate dehydrogenase: C3E79_05415. Alternatively: 6-Phospho-D-gluconate + NAD+ <=> D-Ribulose 5-phosphate + CO2 + NADH + H+ (R10221, EC 1.1.1.343). Catalysed by 6-phosphogluconate dehydrogenase: C3E79_05415.
4) D-Ribulose 5-phosphate <=> D-Xylulose 5-phosphate (R01529, EC 5.1.3.1). Catalysed by ribulose-phosphate 3-epimerase: rpe (C3E79_05890).
5) From the product of step 3: D-Ribulose 5-phosphate <=> D-Ribose 5-phosphate. D-Ribose 5-phosphate <=> D-Ribulose 5-phosphate (R01056, EC 5.3.1.6). Catalysed by ribose 5-phosphate isomerase B: C3E79_08635.
6) D-Ribose 5-phosphate + D-Xylulose 5-phosphate <=> Sedoheptulose 7-phosphate + D-Glyceraldehyde 3-phosphate. Sedoheptulose 7-phosphate + D-Glyceraldehyde 3-phosphate <=> D-Ribose 5-phosphate + D-Xylulose 5-phosphate (R01641, EC 2.2.1.1). Catalysed by transketolase: C3E79_05800.
7) Sedoheptulose 7-phosphate + D-Glyceraldehyde 3-phosphate <=> D-Erythrose 4-phosphate + D-Fructose 6-phosphate (R08575, EC 2.2.1.2). Catalysed by transaldolase: tal (C3E79_05805).
8) D-Erythrose 4-phosphate + D-Xylulose 5-phosphate <=> D-Fructose 6-phosphate + D-Glyceraldehyde 3-phosphate. D-Fructose 6-phosphate + D-Glyceraldehyde 3-phosphate <=> D-Erythrose 4-phosphate + D-Xylulose 5-phosphate (R01067, EC 2.2.1.1). Catalysed by transketolase: C3E79_05800.
9) D-Fructose 6-phosphate <=> alpha-D-Glucose 6-phosphate. alpha-D-Glucose 6-phosphate <=> D-Fructose 6-phosphate (R13199, EC 5.3.1.9). Catalysed by glucose-6-phosphate isomerase: C3E79_03425.
10) alpha-D-Glucose 6-phosphate <=> beta-D-Glucose 6-phosphate (R02739, EC 5.3.1.9). Catalysed by glucose-6-phosphate isomerase: C3E79_03425.

## Methylcitrate cycle (module M00982, complete in this genome)
1) Oxaloacetate + Propanoyl-CoA <=> 2-Methylcitrate. 2-Methylcitrate + CoA <=> Propanoyl-CoA + Oxaloacetate + H2O (R00931, EC 2.3.3.5). Catalysed by 2-methylcitrate synthase: C3E79_02505.
2) 2-Methylcitrate <=> 2-Methyl-trans-aconitate. Reaction R11263. No gene is listed for this step.
3) 2-Methyl-trans-aconitate <=> (Z)-But-2-ene-1,2,3-tricarboxylate. Reaction R11264. No gene is listed for this step.
* Alternative to steps 2-3: 2-Methylcitrate <=> (Z)-But-2-ene-1,2,3-tricarboxylate. 2-Methylcitrate <=> (Z)-But-2-ene-1,2,3-tricarboxylate + H2O (R04424, EC 4.2.1.79). Catalysed by 2-methylcitrate dehydratase: C3E79_02495.
4) (Z)-But-2-ene-1,2,3-tricarboxylate <=> (2S,3R)-3-Hydroxybutane-1,2,3-tricarboxylate. (2S,3R)-3-Hydroxybutane-1,2,3-tricarboxylate <=> (Z)-But-2-ene-1,2,3-tricarboxylate + H2O (R04425, EC 4.2.1.99). Catalysed by aconitate hydratase A / 2-methylisocitrate dehydratase: acnA (C3E79_05690).
5) (2S,3R)-3-Hydroxybutane-1,2,3-tricarboxylate <=> Succinate. (2S,3R)-3-Hydroxybutane-1,2,3-tricarboxylate <=> Pyruvate + Succinate (R00409, EC 4.1.3.30). Catalysed by isocitrate/methylisocitrate lyase: C3E79_10870; methylisocitrate lyase: prpB (C3E79_02500).
6) Succinate <=> Fumarate. Quinone + Succinate <=> Hydroquinone + Fumarate (R02164, EC 1.3.5.1). Catalysed by succinate dehydrogenase flavoprotein subunit: C3E79_01165; succinate dehydrogenase iron-sulfur subunit: C3E79_01170; succinate dehydrogenase cytochrome b subunit: C3E79_01160.
7) Fumarate <=> (S)-Malate. (S)-Malate <=> Fumarate + H2O (R01082, EC 4.2.1.2). Catalysed by fumarate hydratase, class II: aspA (C3E79_03920).
8) (S)-Malate <=> Oxaloacetate. (S)-Malate + NAD+ <=> Oxaloacetate + NADH + H+ (R00342, EC 1.1.1.37). Catalysed by malate dehydrogenase: C3E79_08535. Alternatively: (S)-Malate + Quinone <=> Oxaloacetate + Hydroquinone (R00361, EC 1.1.5.4). Catalysed by malate dehydrogenase (quinone): mqo (C3E79_06880).

## Phosphate acetyltransferase-acetate kinase pathway, acetyl-CoA => acetate (module M00579, complete in this genome)
1) Acetyl-CoA <=> Acetyl phosphate. Acetyl-CoA + Orthophosphate <=> CoA + Acetyl phosphate (R00230, EC 2.3.1.8). Catalysed by phosphate acetyltransferase: C3E79_09650.
2) Acetyl phosphate <=> Acetate. ATP + Acetate <=> ADP + Acetyl phosphate (R00315, EC 2.7.2.1). Catalysed by acetate kinase: C3E79_09645.

## Reductive pentose phosphate cycle (Calvin cycle) (module M00165, partly present)
1) CO2 + D-Ribulose 1,5-bisphosphate <=> 3-Phospho-D-glycerate. Reaction R00024. No gene is listed for this step.
2) 3-Phospho-D-glycerate <=> 3-Phospho-D-glyceroyl phosphate. ATP + 3-Phospho-D-glycerate <=> ADP + 3-Phospho-D-glyceroyl phosphate (R01512, EC 2.7.2.3). Catalysed by phosphoglycerate kinase: pgk (C3E79_05835).
3) 3-Phospho-D-glyceroyl phosphate <=> D-Glyceraldehyde 3-phosphate. D-Glyceraldehyde 3-phosphate + Orthophosphate + NAD+ <=> 3-Phospho-D-glyceroyl phosphate + NADH + H+ (R01061, EC 1.2.1.12). Catalysed by glyceraldehyde 3-phosphate dehydrogenase (phosphorylating): C3E79_03685, gap (C3E79_05840).
4) D-Glyceraldehyde 3-phosphate <=> Glycerone phosphate (R01015, EC 5.3.1.1). Catalysed by triosephosphate isomerase (TIM): C3E79_05830.
5) D-Glyceraldehyde 3-phosphate + Glycerone phosphate <=> D-Fructose 1,6-bisphosphate. D-Fructose 1,6-bisphosphate <=> Glycerone phosphate + D-Glyceraldehyde 3-phosphate (R01068, EC 4.1.2.13). Catalysed by fructose-bisphosphate aldolase, class II: C3E79_01405, C3E79_09705.
6) D-Fructose 1,6-bisphosphate <=> D-Fructose 6-phosphate. D-Fructose 1,6-bisphosphate + H2O <=> D-Fructose 6-phosphate + Orthophosphate (R00762, EC 3.1.3.11). Catalysed by fructose-1,6-bisphosphatase II: glpX (C3E79_03925).
7) D-Fructose 6-phosphate + D-Glyceraldehyde 3-phosphate <=> D-Erythrose 4-phosphate + D-Xylulose 5-phosphate. Reaction R01067 (C3E79_05800), as in step 8 of module M00004.
8) D-Erythrose 4-phosphate + Glycerone phosphate <=> Sedoheptulose 1,7-bisphosphate. Sedoheptulose 1,7-bisphosphate <=> Glycerone phosphate + D-Erythrose 4-phosphate (R01829, EC 4.1.2.13). Catalysed by fructose-bisphosphate aldolase, class II: C3E79_01405, C3E79_09705.
9) From the product of step 7: D-Erythrose 4-phosphate + D-Fructose 6-phosphate <=> Sedoheptulose 7-phosphate + D-Glyceraldehyde 3-phosphate. Reaction R08575 (tal), as in step 7 of module M00004.
10) From the product of step 8: Sedoheptulose 1,7-bisphosphate <=> Sedoheptulose 7-phosphate. Reaction R01845. No gene is listed for this step.
11) Sedoheptulose 7-phosphate + D-Glyceraldehyde 3-phosphate <=> D-Ribose 5-phosphate + D-Xylulose 5-phosphate. Reaction R01641 (C3E79_05800), as in step 6 of module M00004.
12) D-Ribose 5-phosphate <=> D-Ribulose 5-phosphate. Reaction R01056 (C3E79_08635), as in step 5 of module M00004.
13) From the product of step 11: D-Xylulose 5-phosphate <=> D-Ribulose 5-phosphate. Reaction R01529 (rpe), as in step 4 of module M00004.
14) D-Ribulose 5-phosphate <=> D-Ribulose 1,5-bisphosphate. Reaction R01523. No gene is listed for this step.

## Assimilatory sulfate reduction, sulfate => H2S (module M00176, partly present)
1) Sulfate <=> Adenylyl sulfate. ATP + Sulfate <=> Diphosphate + Adenylyl sulfate (R00529, EC 2.7.7.4). Catalysed by sulfate adenylyltransferase subunit 1: C3E79_09850; sulfate adenylyltransferase subunit 2: C3E79_09855.
2) Adenylyl sulfate <=> 3'-Phosphoadenylyl sulfate. Reaction R00509. No gene is listed for this step.
3) 3'-Phosphoadenylyl sulfate <=> Sulfite. Thioredoxin + 3'-Phosphoadenylyl sulfate <=> Thioredoxin disulfide + Sulfite + Adenosine 3',5'-bisphosphate (R02021, EC 1.8.4.8). Catalysed by phosphoadenosine phosphosulfate reductase: C3E79_09860.
4) Sulfite <=> Hydrogen sulfide. Hydrogen sulfide + 6 Oxidized ferredoxin + 3 H2O <=> Sulfite + 6 Reduced ferredoxin + 6 H+ (R00859, EC 1.8.7.1). Catalysed by sulfite reductase (ferredoxin): C3E79_09870.

## Further reactions
* Acetyl-CoA <=> Malonyl-CoA. ATP + Acetyl-CoA + HCO3- <=> ADP + Orthophosphate + Malonyl-CoA (R00742, EC 6.4.1.2). Catalysed by acetyl-CoA/propionyl-CoA/long-chain acyl-CoA carboxylase, biotin carboxylase, biotin carboxyl carrier protein: C3E79_02525, C3E79_03655.
* 3-Hydroxypropionyl-CoA <=> Propenoyl-CoA. 3-Hydroxypropionyl-CoA <=> Propenoyl-CoA + H2O (R03045, EC 4.2.1.17). Catalysed by enoyl-CoA hydratase: C3E79_03745.
* Propanoyl-CoA <=> (S)-Methylmalonyl-CoA. ATP + Propanoyl-CoA + HCO3- <=> ADP + Orthophosphate + (S)-Methylmalonyl-CoA (R01859, EC 6.4.1.3). Catalysed by acetyl-CoA/propionyl-CoA/long-chain acyl-CoA carboxylase, biotin carboxylase, biotin carboxyl carrier protein: C3E79_02525, C3E79_03655; propionyl-CoA/long-chain acyl-CoA carboxylase carboxyl transferase subunit: C3E79_02560, C3E79_02630; acyl-CoA carboxylase epsilon subunit: C3E79_02555.
* Crotonoyl-CoA <=> (S)-3-Hydroxybutanoyl-CoA. (S)-3-Hydroxybutanoyl-CoA <=> Crotonoyl-CoA + H2O (R03026, EC 4.2.1.17). Catalysed by enoyl-CoA hydratase: C3E79_03745.
* (S)-3-Hydroxybutanoyl-CoA <=> Acetoacetyl-CoA. (S)-3-Hydroxybutanoyl-CoA + NAD+ <=> Acetoacetyl-CoA + NADH + H+ (R01975, EC 1.1.1.35). Catalysed by 3-hydroxyacyl-CoA dehydrogenase: C3E79_04830, C3E79_09915, C3E79_10855; 3-hydroxyacyl-CoA dehydrogenase: C3E79_08510.
* Acetoacetyl-CoA <=> Acetyl-CoA. 2 Acetyl-CoA <=> CoA + Acetoacetyl-CoA (R00238, EC 2.3.1.9). Catalysed by acetyl-CoA C-acetyltransferase: C3E79_03735, C3E79_07770, C3E79_08515, C3E79_11020.
* Pyruvate <=> Oxaloacetate. ATP + Pyruvate + HCO3- <=> ADP + Orthophosphate + Oxaloacetate (R00344, EC 6.4.1.1). Catalysed by pyruvate carboxylase: C3E79_02515.
* 2-Oxoglutarate <=> Isocitrate. Isocitrate + NADP+ <=> 2-Oxoglutarate + CO2 + NADPH + H+ (R00267, EC 1.1.1.42). Catalysed by isocitrate dehydrogenase: C3E79_02390.
* Isocitrate <=> cis-Aconitate. Isocitrate <=> cis-Aconitate + H2O (R01900, EC 4.2.1.3). Catalysed by aconitate hydratase: acnA.
* cis-Aconitate <=> Citrate. Citrate <=> cis-Aconitate + H2O (R01325, EC 4.2.1.3). Catalysed by aconitate hydratase: acnA.
* Oxaloacetate + Acetyl-CoA <=> Citrate. Citrate + CoA <=> Acetyl-CoA + H2O + Oxaloacetate (R00351, EC 2.3.3.1, 2.3.3.5). Catalysed by citrate synthase: C3E79_03260; 2-methylcitrate synthase: C3E79_02505.
* Isocitrate <=> Oxalosuccinate. Isocitrate + NADP+ <=> Oxalosuccinate + NADPH + H+ (R01899, EC 1.1.1.42). Catalysed by isocitrate dehydrogenase: C3E79_02390.
* Oxalosuccinate <=> 2-Oxoglutarate. Oxalosuccinate <=> 2-Oxoglutarate + CO2 (R00268, EC 1.1.1.42). Catalysed by isocitrate dehydrogenase: C3E79_02390.
* 2-Oxoglutarate <=> L-Glutamate. L-Glutamate + NADP+ + H2O <=> 2-Oxoglutarate + Ammonia + NADPH + H+ (R00248, EC 1.4.1.13, 1.4.1.4). Catalysed by glutamate dehydrogenase (NADP+): C3E79_07100; glutamate synthase (NADPH) large chain: C3E79_02595; glutamate synthase (NADPH) small chain: gltD (C3E79_02590).
* 5-Oxopentanoate <=> Glutarate. 5-Oxopentanoate + NAD+ + H2O <=> Glutarate + NADH + H+ (R02401, EC 1.2.1.20). Catalysed by succinate-semialdehyde dehydrogenase / glutarate-semialdehyde dehydrogenase: gabD2 (C3E79_01630), C3E79_07955.
* Glutaryl-CoA <=> Crotonoyl-CoA. Glutaryl-CoA + Electron-transferring flavoprotein <=> Crotonoyl-CoA + Reduced electron-transferring flavoprotein + CO2 (R02488, EC 1.3.8.6). Catalysed by glutaryl-CoA dehydrogenase: C3E79_03760, C3E79_08105, C3E79_08485, C3E79_08490, C3E79_08500, C3E79_11015.
* Glycine <=> L-Serine. 5,10-Methylenetetrahydrofolate + Glycine + H2O <=> Tetrahydrofolate + L-Serine (R00945, EC 2.1.2.1). Catalysed by glycine hydroxymethyltransferase: C3E79_03900.
* D-Glycerate <=> 2-Phospho-D-glycerate. D-Glycerate + ATP <=> 2-Phospho-D-glycerate + ADP (R08572, EC 2.7.1.165). Catalysed by glycerate 2-kinase: C3E79_07105.
* 2-Phospho-D-glycerate <=> Phosphoenolpyruvate. 2-Phospho-D-glycerate <=> Phosphoenolpyruvate + H2O (R00658, EC 4.2.1.11). Catalysed by enolase 1/2/3: C3E79_08065.
* 5-Carboxy-2-pentenoyl-CoA <=> (3S)-3-Hydroxyadipyl-CoA. 5-Carboxy-2-pentenoyl-CoA + H2O <=> (3S)-3-Hydroxyadipyl-CoA (R06942, EC 4.2.1.17). Catalysed by enoyl-CoA hydratase: C3E79_03745.
* (3S)-3-Hydroxyadipyl-CoA <=> 3-Oxoadipyl-CoA. (3S)-3-Hydroxyadipyl-CoA + NAD+ <=> 3-Oxoadipyl-CoA + NADH + H+ (R06941, EC 1.1.1.157, 1.1.1.35). Catalysed by 3-hydroxyacyl-CoA dehydrogenase: C3E79_04830, C3E79_09915, C3E79_10855; 3-hydroxybutyryl-CoA dehydrogenase: C3E79_08085.
* Acetate <=> Acetyl-CoA. ATP + Acetate + CoA <=> AMP + Diphosphate + Acetyl-CoA (R00235, EC 6.2.1.1). Catalysed by acetyl-CoA synthetase: C3E79_03750.
* Formate + Tetrahydrofolate <=> 10-Formyltetrahydrofolate. Tetrahydrofolate + Formate + ATP <=> ADP + Orthophosphate + 10-Formyltetrahydrofolate (R00943, EC 6.3.4.3). Catalysed by formate--tetrahydrofolate ligase: C3E79_05580.
* 10-Formyltetrahydrofolate <=> 5,10-Methenyltetrahydrofolate. 5,10-Methenyltetrahydrofolate + H2O <=> 10-Formyltetrahydrofolate + H+ (R01655, EC 3.5.4.9). Catalysed by methylenetetrahydrofolate dehydrogenase (NADP+) / methenyltetrahydrofolate cyclohydrolase: C3E79_02295.
* 5,10-Methenyltetrahydrofolate <=> 5,10-Methylenetetrahydrofolate. 5,10-Methylenetetrahydrofolate + NADP+ <=> 5,10-Methenyltetrahydrofolate + NADPH (R01220, EC 1.5.1.5). Catalysed by methylenetetrahydrofolate dehydrogenase (NADP+) / methenyltetrahydrofolate cyclohydrolase: C3E79_02295.
* 5,10-Methylenetetrahydrofolate <=> 5-Methyltetrahydrofolate. 5-Methyltetrahydrofolate + NAD+ <=> 5,10-Methylenetetrahydrofolate + NADH + H+ (R07168, EC 1.5.1.54). Catalysed by methylenetetrahydrofolate reductase (NADH): C3E79_00170.
* (2R)-3-Sulfolactate <=> 3-Sulfopyruvate. (2R)-3-Sulfolactate + NAD+ <=> 3-Sulfopyruvate + NADH + H+ (R07136, EC 1.1.1.37). Catalysed by malate dehydrogenase: C3E79_08535.
* L-Aspartate <=> 4-Phospho-L-aspartate. ATP + L-Aspartate <=> ADP + 4-Phospho-L-aspartate (R00480, EC 2.7.2.4). Catalysed by aspartate kinase: C3E79_00810.
* 4-Phospho-L-aspartate <=> L-Aspartate 4-semialdehyde. L-Aspartate 4-semialdehyde + Orthophosphate + NADP+ <=> 4-Phospho-L-aspartate + NADPH + H+ (R02291, EC 1.2.1.11). Catalysed by aspartate-semialdehyde dehydrogenase: C3E79_00815.
* 3-Oxopropanoate <=> Acetyl-CoA. 3-Oxopropanoate + CoA + NAD+ <=> Acetyl-CoA + CO2 + NADH + H+ (R00705, EC 1.2.1.18, 1.2.1.27). Catalysed by malonate-semialdehyde dehydrogenase (acetylating) / methylmalonate-semialdehyde dehydrogenase: mmsA (C3E79_03770).
* 3-Oxopropanoate <=> Acetyl-CoA. 3-Oxopropanoate + CoA + NADP+ <=> Acetyl-CoA + CO2 + NADPH + H+ (R00706, EC 1.2.1.18). Catalysed by malonate-semialdehyde dehydrogenase (acetylating) / methylmalonate-semialdehyde dehydrogenase: mmsA.
* D-Fructose 6-phosphate <=> D-Fructose 1,6-bisphosphate. ATP + D-Fructose 6-phosphate <=> ADP + D-Fructose 1,6-bisphosphate (R00756, EC 2.7.1.11). Catalysed by ATP-dependent phosphofructokinase / diphosphate-dependent phosphofructokinase: C3E79_04675.
* 2-Oxo-2,3-dihydrofuran-5-acetate <=> 3-Oxoadipate. 2-Oxo-2,3-dihydrofuran-5-acetate + H2O <=> 3-Oxoadipate (R02991, EC 3.1.1.24). Catalysed by 3-oxoadipate enol-lactonase: C3E79_08550.
* (S)-Malate <=> Glyoxylate. (S)-Malate + CoA <=> Acetyl-CoA + H2O + Glyoxylate (R00472, EC 2.3.3.9). Catalysed by malate synthase: C3E79_10865.
* Pyruvate <=> Phosphoenolpyruvate. ATP + Pyruvate <=> ADP + Phosphoenolpyruvate (R00200, EC 2.7.1.40). Catalysed by pyruvate kinase: pyk (C3E79_07275).
* Pyruvate <=> Acetyl-CoA. Pyruvate + CoA + NAD+ <=> Acetyl-CoA + CO2 + NADH + H+ (R00209, EC 1.2.1.104). Catalysed by pyruvate dehydrogenase E1 component: aceE (C3E79_07940); dihydrolipoyl dehydrogenase: lpdA (C3E79_01145); pyruvate dehydrogenase E2 component (dihydrolipoyllysine-residue acetyltransferase): C3E79_07730.
* Succinate semialdehyde <=> Succinate. Succinate semialdehyde + NAD+ + H2O <=> Succinate + NADH + H+ (R00713, EC 1.2.1.16). Catalysed by succinate-semialdehyde dehydrogenase / glutarate-semialdehyde dehydrogenase: gabD2, C3E79_07955.
* Succinate semialdehyde <=> Succinate. Succinate semialdehyde + NADP+ + H2O <=> Succinate + NADPH + H+ (R00714, EC 1.2.1.16, 1.2.1.79). Catalysed by succinate-semialdehyde dehydrogenase / glutarate-semialdehyde dehydrogenase: gabD2, C3E79_07955.
* (S)-3-Hydroxybutanoyl-CoA <=> Acetoacetyl-CoA. (S)-3-Hydroxybutanoyl-CoA + NADP+ <=> Acetoacetyl-CoA + NADPH + H+ (R01976, EC 1.1.1.157). Catalysed by 3-hydroxybutyryl-CoA dehydrogenase: C3E79_08085.
* Oxaloacetate <=> Phosphoenolpyruvate. GTP + Oxaloacetate <=> GDP + Phosphoenolpyruvate + CO2 (R00431, EC 4.1.1.32). Catalysed by phosphoenolpyruvate carboxykinase (GTP): C3E79_10405.
* Oxaloacetate <=> Phosphoenolpyruvate. ITP + Oxaloacetate <=> IDP + Phosphoenolpyruvate + CO2 (R00726, EC 4.1.1.32). Catalysed by phosphoenolpyruvate carboxykinase (GTP): C3E79_10405.
* L-Glutamate <=> L-Glutamine. 2 L-Glutamate + NADP+ <=> L-Glutamine + 2-Oxoglutarate + NADPH + H+ (R00114, EC 1.4.1.13). Catalysed by glutamate synthase (NADPH) large chain: C3E79_02595; glutamate synthase (NADPH) small chain: gltD.
* 2-Oxoglutarate <=> Succinyl-CoA. 2-Oxoglutarate + CoA + NAD+ <=> Succinyl-CoA + CO2 + NADH + H+ (R08549, EC 1.2.1.105). Catalysed by dihydrolipoyl dehydrogenase: lpdA; multifunctional 2-oxoglutarate metabolism enzyme: kgd (C3E79_04305).
* L-Glutamate <=> L-Glutamyl-tRNA(Glu). tRNA(Glu) + L-Glutamate + ATP <=> L-Glutamyl-tRNA(Glu) + Diphosphate + AMP (R05578, EC 6.1.1.17). Catalysed by glutamyl-tRNA synthetase: C3E79_00655, C3E79_04800.
* L-Glutamyl-tRNA(Glu) <=> (S)-4-Amino-5-oxopentanoate. L-Glutamyl-tRNA(Glu) + NADPH + H+ <=> (S)-4-Amino-5-oxopentanoate + tRNA(Glu) + NADP+ (R04109, EC 1.2.1.70). Catalysed by glutamyl-tRNA reductase: C3E79_01295.
* (S)-4-Amino-5-oxopentanoate <=> 5-Aminolevulinate. 5-Aminolevulinate <=> (S)-4-Amino-5-oxopentanoate (R02272, EC 5.4.3.8). Catalysed by glutamate-1-semialdehyde 2,1-aminomutase: hemL (C3E79_01345).
* 5-Aminolevulinate <=> Porphobilinogen. 2 5-Aminolevulinate <=> Porphobilinogen + 2 H2O (R00036, EC 4.2.1.24). Catalysed by porphobilinogen synthase: C3E79_01310.
* Porphobilinogen <=> Hydroxymethylbilane. 4 Porphobilinogen + H2O <=> Hydroxymethylbilane + 4 Ammonia (R00084, EC 2.5.1.61). Catalysed by hydroxymethylbilane synthase: C3E79_01300.
* Hydroxymethylbilane <=> Uroporphyrinogen III. Hydroxymethylbilane <=> Uroporphyrinogen III + H2O (R03165, EC 4.2.1.75). Catalysed by uroporphyrinogen III methyltransferase / synthase: C3E79_01305.
* Uroporphyrinogen III <=> Precorrin 2. 2 S-Adenosyl-L-methionine + Uroporphyrinogen III <=> 2 S-Adenosyl-L-homocysteine + Precorrin 2 (R03194, EC 2.1.1.107). Catalysed by uroporphyrin-III C-methyltransferase: cobA (C3E79_06870); uroporphyrinogen III methyltransferase / synthase: C3E79_01305.
* Isocitrate <=> Glyoxylate. Isocitrate <=> Succinate + Glyoxylate (R00479, EC 4.1.3.1). Catalysed by isocitrate/methylisocitrate lyase: C3E79_10870.
* 3-Phospho-D-glycerate <=> 3-Phosphonooxypyruvate. 3-Phospho-D-glycerate + NAD+ <=> 3-Phosphonooxypyruvate + NADH + H+ (R01513, EC 1.1.1.95). Catalysed by D-3-phosphoglycerate dehydrogenase / 2-oxoglutarate reductase: C3E79_04765.
* D-Fructose 6-phosphate <=> D-Fructose 1,6-bisphosphate. Diphosphate + D-Fructose 6-phosphate <=> Orthophosphate + D-Fructose 1,6-bisphosphate (R00764, EC 2.7.1.90). Catalysed by ATP-dependent phosphofructokinase / diphosphate-dependent phosphofructokinase: C3E79_04675.
* D-Ribose 5-phosphate <=> 5-Phospho-alpha-D-ribose 1-diphosphate. ATP + D-Ribose 5-phosphate <=> AMP + 5-Phospho-alpha-D-ribose 1-diphosphate (R01049, EC 2.7.6.1). Catalysed by ribose-phosphate pyrophosphokinase: C3E79_03810.
* L-Serine <=> O-Acetyl-L-serine. L-Serine + Acetyl-CoA <=> O-Acetyl-L-serine + CoA (R00586, EC 2.3.1.30). Catalysed by serine O-acetyltransferase: cysE (C3E79_09025).
* Hydrogen sulfide + O-Acetyl-L-serine <=> Acetate + L-Cysteine. O-Acetyl-L-serine + Hydrogen sulfide <=> L-Cysteine + Acetate (R00897, EC 2.5.1.47). Catalysed by cysteine synthase: cysK (C3E79_09020).
* L-Serine <=> 5,10-Methylenetetrahydromethanopterin. L-Serine + 5,6,7,8-Tetrahydromethanopterin <=> 5,10-Methylenetetrahydromethanopterin + Glycine + H2O (R09099, EC 2.1.2.1). Catalysed by glycine hydroxymethyltransferase: C3E79_03900.
* 2-Phospho-D-glycerate <=> 3-Phospho-D-glycerate (R01518, EC 5.4.2.11). Catalysed by 2,3-bisphosphoglycerate-dependent phosphoglycerate mutase: gpmA (C3E79_01240).
* alpha-D-Glucose 6-phosphate <=> beta-D-Fructose 6-phosphate (R02740, EC 5.3.1.9). Catalysed by glucose-6-phosphate isomerase: C3E79_03425.
* Maleylpyruvate <=> 3-Fumarylpyruvate (R03868, EC 5.2.1.4). Catalysed by maleylpyruvate isomerase: C3E79_10240.
* L-Aspartate 4-semialdehyde <=> (2S,4S)-4-Hydroxy-2,3,4,5-tetrahydrodipicolinate. L-Aspartate 4-semialdehyde + Pyruvate <=> (2S,4S)-4-Hydroxy-2,3,4,5-tetrahydrodipicolinate + H2O (R10147, EC 4.3.3.7). Catalysed by 4-hydroxy-tetrahydrodipicolinate synthase: dapA (C3E79_06725).
* 3-Hydroxypimeloyl-CoA <=> 3-Oxopimeloyl-CoA. 3-Hydroxypimeloyl-CoA + NAD+ <=> 3-Oxopimeloyl-CoA + NADH + H+ (R05305, EC 1.1.1.35). Catalysed by 3-hydroxyacyl-CoA dehydrogenase: C3E79_08510.
* Urea <=> HCO3- + Ammonia. Urea + 2 H2O <=> HCO3- + 2 Ammonia (R13420, EC 3.5.1.5). Catalysed by urease subunit alpha: ureC (C3E79_07245); urease subunit beta: C3E79_07250; urease subunit gamma: C3E79_07255.
* Ammonia <=> L-Glutamine. ATP + L-Glutamate + Ammonia <=> ADP + Orthophosphate + L-Glutamine (R00253, EC 6.3.1.2). Catalysed by glutamine synthetase: glnA (C3E79_02585), glnA (C3E79_07795), C3E79_07845.
* 3'-Phosphoadenylyl sulfate <=> Adenylyl sulfate. 3'-Phosphoadenylyl sulfate + H2O <=> Adenylyl sulfate + Orthophosphate (R00508, EC 3.1.3.7). Catalysed by 3'(2'), 5'-bisphosphate nucleotidase: C3E79_03335; bifunctional oligoribonuclease and PAP phosphatase NrnA: C3E79_06790.
* O-Succinyl-L-homoserine + Hydrogen sulfide <=> L-Homocysteine + Succinate (R01288, EC 2.5.1.48). Catalysed by cystathionine gamma-synthase: C3E79_08665.
* Thiosulfate <=> Sulfite. Thiosulfate + Cyanide ion <=> Sulfite + Thiocyanate (R01931, EC 2.8.1.1). Catalysed by thiosulfate/3-mercaptopyruvate sulfurtransferase: C3E79_02530, C3E79_09730.
* D-Glucose 1-phosphate <=> UDP-glucose. UTP + D-Glucose 1-phosphate <=> Diphosphate + UDP-glucose (R00289, EC 2.7.7.9). Catalysed by UTP--glucose-1-phosphate uridylyltransferase: C3E79_03550.
* UDP-glucose <=> UDP-glucuronate. UDP-glucose + H2O + 2 NAD+ <=> UDP-glucuronate + 2 NADH + 2 H+ (R00286, EC 1.1.1.22). Catalysed by UDPglucose 6-dehydrogenase: C3E79_09975.
* O-Phospho-L-serine <=> L-Serine. O-Phospho-L-serine + H2O <=> L-Serine + Orthophosphate (R00582, EC 3.1.3.3). Catalysed by phosphoserine phosphatase: serB (C3E79_08895).
* D-Fructose 1-phosphate <=> Glycerone phosphate. D-Fructose 1-phosphate <=> Glycerone phosphate + D-Glyceraldehyde (R02568, EC 4.1.2.13). Catalysed by fructose-bisphosphate aldolase, class II: C3E79_01405, C3E79_09705.
* beta-D-Glucose <=> beta-D-Glucose 6-phosphate. ATP + beta-D-Glucose <=> ADP + beta-D-Glucose 6-phosphate (R01600, EC 2.7.1.2). Catalysed by glucokinase: C3E79_01425, C3E79_07645.
* beta-D-Glucose <=> beta-D-Glucose 6-phosphate. Polyphosphate + beta-D-Glucose <=> Polyphosphate + beta-D-Glucose 6-phosphate (R02187, EC 2.7.1.63). Catalysed by polyphosphate glucokinase: C3E79_06390.
* alpha-D-Glucose <=> alpha-D-Glucose 6-phosphate. ATP + alpha-D-Glucose <=> ADP + alpha-D-Glucose 6-phosphate (R01786, EC 2.7.1.2). Catalysed by glucokinase: C3E79_01425, C3E79_07645.
* alpha-D-Glucose <=> alpha-D-Glucose 6-phosphate. Polyphosphate + alpha-D-Glucose <=> Polyphosphate + alpha-D-Glucose 6-phosphate (R02189, EC 2.7.1.63). Catalysed by polyphosphate glucokinase: C3E79_06390.
* D-Glucose 1-phosphate <=> alpha-D-Glucose 6-phosphate (R00959, EC 5.4.2.2). Catalysed by phosphoglucomutase: C3E79_08975.
* Benzoyl phosphate <=> Benzoate. Benzoyl phosphate + H2O <=> Benzoate + Orthophosphate (R01421, EC 3.6.1.7). Catalysed by acylphosphatase: C3E79_07070.
* Pyridoxamine <=> Pyridoxal. Pyridoxamine + H2O + Oxygen <=> Pyridoxal + Ammonia + Hydrogen peroxide (R01710, EC 1.4.3.5). Catalysed by pyridoxamine 5'-phosphate oxidase: C3E79_04075.
* Pyridoxine <=> Pyridoxal. Pyridoxine + Oxygen <=> Pyridoxal + Hydrogen peroxide (R01711, EC 1.4.3.5). Catalysed by pyridoxamine 5'-phosphate oxidase: C3E79_04075.
* L-Homoserine <=> O-Phospho-L-homoserine. ATP + L-Homoserine <=> ADP + O-Phospho-L-homoserine (R01771, EC 2.7.1.39). Catalysed by homoserine kinase: C3E79_04440.
* O-Phospho-L-homoserine <=> L-Threonine. O-Phospho-L-homoserine + H2O <=> L-Threonine + Orthophosphate (R01466, EC 4.2.3.1). Catalysed by threonine synthase: C3E79_07825.
* L-Homoserine <=> L-Aspartate 4-semialdehyde. L-Homoserine + NAD+ <=> L-Aspartate 4-semialdehyde + NADH + H+ (R01773, EC 1.1.1.3). Catalysed by homoserine dehydrogenase: C3E79_04435.
* L-Homoserine <=> L-Aspartate 4-semialdehyde. L-Homoserine + NADP+ <=> L-Aspartate 4-semialdehyde + NADPH + H+ (R01775, EC 1.1.1.3). Catalysed by homoserine dehydrogenase: C3E79_04435.
* L-Homoserine <=> O-Succinyl-L-homoserine. Succinyl-CoA + L-Homoserine <=> CoA + O-Succinyl-L-homoserine (R01777, EC 2.3.1.46). Catalysed by homoserine O-acetyltransferase/O-succinyltransferase: C3E79_02340.
* (S)-Lactate <=> Pyruvate. (S)-Lactate + NAD+ <=> Pyruvate + NADH + H+ (R00703, EC 1.1.1.27). Catalysed by L-lactate dehydrogenase: C3E79_04345.
* N-Succinyl-LL-2,6-diaminoheptanedioate <=> LL-2,6-Diaminoheptanedioate. N-Succinyl-LL-2,6-diaminoheptanedioate + H2O <=> Succinate + LL-2,6-Diaminoheptanedioate (R02734, EC 3.5.1.18). Catalysed by succinyl-diaminopimelate desuccinylase: C3E79_04220.
* LL-2,6-Diaminoheptanedioate <=> meso-2,6-Diaminoheptanedioate (R02735, EC 5.1.1.7). Catalysed by diaminopimelate epimerase: C3E79_06530.
* meso-2,6-Diaminoheptanedioate <=> L-Lysine. meso-2,6-Diaminoheptanedioate <=> L-Lysine + CO2 (R00451, EC 4.1.1.20). Catalysed by diaminopimelate decarboxylase: lysA (C3E79_04430), C3E79_04865.
* D-Fructose <=> D-Fructose 1-phosphate. Protein N(pi)-phospho-L-histidine + D-Fructose <=> Protein histidine + D-Fructose 1-phosphate (R03232, EC 2.7.1.202). Catalysed by fructose PTS system EIIBC or EIIC component: C3E79_06490.
* 2-Carboxy-2,5-dihydro-5-oxofuran-2-acetate <=> 2-Oxo-2,3-dihydrofuran-5-acetate. 2-Carboxy-2,5-dihydro-5-oxofuran-2-acetate <=> 2-Oxo-2,3-dihydrofuran-5-acetate + CO2 (R03470, EC 4.1.1.44). Catalysed by 4-carboxymuconolactone decarboxylase: C3E79_04835.
* D-Allose 6-phosphate <=> D-Allulose 6-phosphate (R09030, EC 5.3.1.6). Catalysed by ribose 5-phosphate isomerase B: C3E79_08635.
* (2E)-5-Methylhexa-2,4-dienoyl-CoA <=> 3-Hydroxy-5-methylhex-4-enoyl-CoA. (2E)-5-Methylhexa-2,4-dienoyl-CoA + H2O <=> 3-Hydroxy-5-methylhex-4-enoyl-CoA (R08093, EC 4.2.1.17). Catalysed by enoyl-CoA hydratase: C3E79_03745.
* 3-Hydroxy-5-methylhex-4-enoyl-CoA <=> 5-Methyl-3-oxo-4-hexenoyl-CoA. 3-Hydroxy-5-methylhex-4-enoyl-CoA + NAD+ <=> 5-Methyl-3-oxo-4-hexenoyl-CoA + NADH + H+ (R08094, EC 1.1.1.35). Catalysed by 3-hydroxyacyl-CoA dehydrogenase: C3E79_04830, C3E79_09915, C3E79_10855.
* O-Phospho-L-serine <=> 3-Phosphonooxypyruvate. O-Phospho-L-serine + 2-Oxoglutarate <=> 3-Phosphonooxypyruvate + L-Glutamate (R04173, EC 2.6.1.52). Catalysed by phosphoserine aminotransferase: serC (C3E79_03255).
* 2,3,4,5-Tetrahydrodipicolinate <=> (2S,4S)-4-Hydroxy-2,3,4,5-tetrahydrodipicolinate. 2,3,4,5-Tetrahydrodipicolinate + NAD+ + H2O <=> (2S,4S)-4-Hydroxy-2,3,4,5-tetrahydrodipicolinate + NADH + H+ (R04198, EC 1.17.1.8). Catalysed by 4-hydroxy-tetrahydrodipicolinate reductase: C3E79_06735.
* 2,3,4,5-Tetrahydrodipicolinate <=> (2S,4S)-4-Hydroxy-2,3,4,5-tetrahydrodipicolinate. 2,3,4,5-Tetrahydrodipicolinate + NADP+ + H2O <=> (2S,4S)-4-Hydroxy-2,3,4,5-tetrahydrodipicolinate + NADPH + H+ (R04199, EC 1.17.1.8). Catalysed by 4-hydroxy-tetrahydrodipicolinate reductase: C3E79_06735.
* 2,3,4,5-Tetrahydrodipicolinate <=> N-Succinyl-2-L-amino-6-oxoheptanedioate. Succinyl-CoA + 2,3,4,5-Tetrahydrodipicolinate + H2O <=> CoA + N-Succinyl-2-L-amino-6-oxoheptanedioate (R04365, EC 2.3.1.117). Catalysed by 2,3,4,5-tetrahydropyridine-2,6-dicarboxylate N-succinyltransferase: dapD (C3E79_04195), C3E79_04215.
* N-Succinyl-LL-2,6-diaminoheptanedioate <=> N-Succinyl-2-L-amino-6-oxoheptanedioate. N-Succinyl-LL-2,6-diaminoheptanedioate + 2-Oxoglutarate <=> N-Succinyl-2-L-amino-6-oxoheptanedioate + L-Glutamate (R04475, EC 2.6.1.17). Catalysed by acetylornithine/N-succinyldiaminopimelate aminotransferase: C3E79_05220.
* Trinitrotoluene <=> 4-Hydroxylamino-2,6-dinitrotoluene. Trinitrotoluene + 2 NADPH + 2 H+ <=> 4-Hydroxylamino-2,6-dinitrotoluene + 2 NADP+ + H2O (R08014, EC 1.-.-.-). Catalysed by N-ethylmaleimide reductase: C3E79_02120.
* Trinitrotoluene <=> 4-Hydroxylamino-2,6-dinitrotoluene. Trinitrotoluene + 2 NADH + 2 H+ <=> 4-Hydroxylamino-2,6-dinitrotoluene + 2 NAD+ + H2O (R08017, EC 1.-.-.-). Catalysed by N-ethylmaleimide reductase: C3E79_02120.
* Trinitrotoluene <=> 2-Hydroxylamino-4,6-dinitrotoluene. Trinitrotoluene + 2 NADH + 2 H+ <=> 2-Hydroxylamino-4,6-dinitrotoluene + 2 NAD+ + H2O (R08042, EC 1.-.-.-). Catalysed by N-ethylmaleimide reductase: C3E79_02120.
* Methanesulfonic acid <=> Sulfite. Methanesulfonic acid + Reduced FMN + Oxygen <=> FMN + Sulfite + H2O + Formaldehyde (R10206, EC 1.14.14.34, 1.14.14.5). Catalysed by FMN reductase: C3E79_06140; alkanesulfonate monooxygenase: C3E79_00035, C3E79_10900.

## Other genes on the map
* sfnG (C3E79_00045): dimethyl sulfone monooxygenase SfnG [K17228; EC 1.14.14.35]

## Modules complete in this genome
* Pentose phosphate pathway (Pentose phosphate cycle) (M00004)
* Pentose phosphate pathway, oxidative phase, glucose-6P => ribulose-5P (M00006)
* Pentose phosphate pathway, non-oxidative phase, fructose-6P => ribose-5P (M00007)
* Phosphate acetyltransferase-acetate kinase pathway, acetyl-CoA => acetate (M00579)
* Methylcitrate cycle (M00982)

## Related pathways
* Glycolysis / Gluconeogenesis; Citrate cycle (TCA cycle); Pentose phosphate pathway; Fructose and mannose metabolism; Purine metabolism; Glycine, serine and threonine metabolism; Lysine biosynthesis; Lysine degradation; Tyrosine metabolism; Phenylalanine metabolism; Benzoate degradation; Inositol phosphate metabolism; Pyruvate metabolism; Aminobenzoate degradation; Glyoxylate and dicarboxylate metabolism; Nitrotoluene degradation; Methane metabolism; Carbon fixation by Calvin cycle; Other carbon fixation pathways; Vitamin B6 metabolism; Nicotinate and nicotinamide metabolism; Pinene, camphor and geraniol degradation; Nitrogen metabolism; Sulfur metabolism; Caprolactam degradation
